One subsystem of AGORA2 Staphylococcus aureus subsp aureus A017934 97, a genome-scale metabolic model of Staphylococcus aureus subsp aureus A017934 97, version 2.01: 10 reactions and 9 genes.

1. 5aizc decarboxylase, EC 4.1.1.21
   5-amino-1-(5-phospho-D-ribosyl)imidazole-4-carboxylate + H+ → 5-amino-1-(5-phospho-D-ribosyl)imidazole + CO2  (cytosol)
   Genes: (SHAG_RS08245 and SHAG_RS08240) or SHAG_RS08245 or SHAG_RS08240
   MetaNetX MNXR81638

2. adenosine hydrolase, EC 3.2.2.8
   Adenosine + H2O → Adenine + D-ribose  (cytosol)
   Genes: SHAG_RS17605
   MetaNetX MNXR68287

3. Purine-Nucleoside Phosphorylase (Deoxyadenosine), EC 2.4.2.1
   2-deoxyadenosine + phosphate ⇌ 2-Deoxy-D-ribose 1-phosphate + Adenine  (cytosol)
   Genes: SHAG_RS17120 or SHAG_RS13825
   Rhea 27745; KEGG R02557; MetaNetX MNXR103344

4. Purine-Nucleoside Phosphorylase (Deoxyguanosine), EC 2.4.2.1, 2.4.2.4
   Deoxyguanosine + phosphate ⇌ 2-Deoxy-D-ribose 1-phosphate + Guanine  (cytosol)
   Genes: SHAG_RS13825 or SHAG_RS17120
   Rhea 27741; KEGG R01969; MetaNetX MNXR103346

5. Purine-Nucleoside Phosphorylase (Deoxyinosine), EC 2.4.2.1, 2.4.2.4
   Deoxyinosine + phosphate ⇌ 2-Deoxy-D-ribose 1-phosphate + Hypoxanthine  (cytosol)
   Genes: SHAG_RS17120 or SHAG_RS13825
   Rhea 27753; KEGG R02748; MetaNetX MNXR103348

6. Purine-Nucleoside Phosphorylase (Inosine), EC 2.4.2.1, 2.4.2.15
   Inosine + phosphate ⇌ Hypoxanthine + alpha-D-Ribose 1-phosphate  (cytosol)
   Genes: SHAG_RS17120 or SHAG_RS13825
   Rhea 27649; KEGG R01863; MetaNetX MNXR103347

7. Purine-Nucleoside Phosphorylase (Guanosine), EC 2.4.2.1, 2.4.2.15
   Guanosine + phosphate ⇌ Guanine + alpha-D-Ribose 1-phosphate  (cytosol)
   Genes: SHAG_RS13825 or SHAG_RS17120
   Rhea 13236; KEGG R02147; MetaNetX MNXR103345

8. 5-Nucleotidase (IMP), EC 3.1.3.5, 3.1.3.99
   H2O + IMP → Inosine + phosphate  (cytosol)
   Genes: SHAG_RS16740
   Rhea 27721; KEGG R01126; MetaNetX MNXR102030

9. xanthine phosphoribosyltransferase, EC 2.4.2.22, 2.4.2.8
   5-Phospho-alpha-D-ribose 1-diphosphate + Xanthine → Diphosphate + Xanthosine 5-phosphate  (cytosol)
   Genes: 585147.3.2736.peg
   KEGG R02142; MetaNetX MNXR105243

10. Xanthine phosphoribosyltransferase, reversible, EC 2.4.2.22, 2.4.2.8
   Diphosphate + Xanthosine 5-phosphate ⇌ 5-Phospho-alpha-D-ribose 1-diphosphate + Xanthine  (cytosol)
   Genes: SHAG_RS05745 or SHAG_RS18420
   MetaNetX MNXR70076

Genes: SHAG_RS08245, SHAG_RS08240, SHAG_RS17605, SHAG_RS16740, SHAG_RS17120, SHAG_RS13825, 585147.3.2736.peg, SHAG_RS05745, SHAG_RS18420

Subsystem: Purine catabolism